# De Novo Triacylglycerol Biosynthesis TG(i-22:0/14:0/i-12:0) (SMP0041684, PW042588)

Organism: Homo sapiens
Category: Metabolic

## Summary
A triglyceride (TG, triacylglycerol, TAG, or triacylglyceride) is an ester derived from glycerol and three fatty acids. Triglycerides are the main constituents of body fat in humans and other animals, as well as vegetable fat. They are also present in the blood to enable the bidirectional transference of adipose fat and blood glucose from the liver, and are a major component of human skin oils. (Wikipedia) De novo biosynthesis of triglycerides is also known as the phosphatidic acid pathway, and it is mainly associated with the liver and adipose tissue. All membrane-localized enzymes are coloured dark green in the image. First, dihydroxyacetone phosphate (or glycerone phosphate) from glycolysis is used by the cytosolic enzyme glycerol-3-phosphate dehydrogenase [NAD(+)] to synthesize sn-glycerol 3-phosphate. Second, the mitochondrial outer membrane enzyme glycerol-3-phosphate acyltransferase esterifies an acyl-group to the sn-1 position of sn-glycerol 3-phosphate to form 1-acyl-sn-glycerol 3-phosphate (lysophosphatidic acid or LPA). The next three steps are localized to the endoplasmic reticulum membrane. The enzyme 1-acyl-sn-glycerol-3-phosphate acyltransferase converts LPA into phosphatidic acid (1,2-diacyl-sn-glycerol 3-phosphate) by esterifying an acyl-group to the sn-2 position of the glycerol backbone. Next, magnesium-dependent phosphatidate phosphatase catalyzes the conversion of phosphatidic acid into diacylglycerol. Last, the enzyme diacylglycerol O-acyltransferase synthesizes triacylglycerol from diacylglycerol and a fatty acyl-CoA.

## Steps
1. NADH + Dihydroxyacetone phosphate + Hydrogen Ion => NAD + Glycerol 3-phosphate; enzyme: Glycerol-3-phosphate dehydrogenase [NAD(+)], cytoplasmic (GPD1)
2. Isodocosanoyl-CoA + Glycerol 3-phosphate => Coenzyme A + LPA(i-22:0/0:0); enzyme: Glycerol-3-phosphate acyltransferase 1, mitochondrial (GPAM)
3. LPA(i-22:0/0:0) + Tetradecanoyl-CoA => Coenzyme A + PA(i-22:0/14:0); enzyme: 1-acyl-sn-glycerol-3-phosphate acyltransferase alpha (AGPAT1)
4. PA(i-22:0/14:0) + Water => DG(i-22:0/14:0/0:0) + Phosphate; enzyme: Phosphatidate phosphatase LPIN1 (LPIN1)
5. DG(i-22:0/14:0/0:0) + Isododecanoyl-CoA => Coenzyme A + TG(i-22:0/14:0/i-12:0); enzyme: Diacylglycerol O-acyltransferase 1 (DGAT1)

## Linked pathways
Glycolysis via Dihydroxyacetone phosphate

## Proteins
Glycerol-3-phosphate acyltransferase 1, mitochondrial (GPAM, Q9HCL2); Glycerol-3-phosphate dehydrogenase [NAD(+)], cytoplasmic (GPD1, P21695); 1-acyl-sn-glycerol-3-phosphate acyltransferase alpha (AGPAT1, Q99943); Diacylglycerol O-acyltransferase 1 (DGAT1, O75907); Phosphatidate phosphatase LPIN1 (LPIN1, Q14693)

## Metabolites
Coenzyme A; DG(i-22:0/14:0/0:0); Dihydroxyacetone phosphate; Glycerol 3-phosphate; Hydrogen Ion; Isodocosanoyl-CoA; Isododecanoyl-CoA; LPA(i-22:0/0:0); NAD; NADH; PA(i-22:0/14:0); Phosphate; TG(i-22:0/14:0/i-12:0); Tetradecanoyl-CoA; Water

## References
PMID 18238778, PMID 21873652, PMID 16214399, PMID 8944226, PMID 24549054, PMID 7772607, PMID 14702039, PMID 17974005